2676753.3 (emmamglass/Gardnerella_Pangenome): Thiamine metabolism
Organism: Bifidobacteriaceae bacterium NR043
8 reactions and 6 genes.
The model file names no subsystems; reactions are grouped by the subsystem or pathway that their identifiers have in BiGG, VMH, KEGG or MetaCyc, so a group may be only a fragment of its pathway.
Identifiers like gva:HMPREF0424_0892 are KEGG genes, often of other species, which seem to stand in for this genome's matching genes.

reaction | equation | compartment | EC | gene rule | PMID
rxn02485_c: rxn02485 | Toxopyrimidine → AIR | cytosol | - | gva:HMPREF0424_0892 | -
rxn07295_c: glycine oxidase | Glycine → Iminoglycine + 2 H+ | cytosol | 1.4.3.19 | gva:HMPREF0424_1286 | -
rxn31983_c: Hydroxyethylthiazole Kinase | 4-Methyl-5--2-hydroxyethyl-thiazole + ATP ⇌ 4-Methyl-5--2-phosphoethyl-thiazole + ADP + H+ | cytosol | 2.7.1.50 | gva:HMPREF0424_1158 | -
rxn28046_c: Hydroxymethylpyrimidine Kinase (Phosphorylating) | ATP + Toxopyrimidine ⇌ ADP + H+ + 4-Amino-5-phosphomethyl-2-methylpyrimidine | cytosol | 2.7.1.49 | gva:HMPREF0424_1159 | -
rxn28109_c: Hydroxymethylpyrimidine Phosphokinase | 4-Amino-5-phosphomethyl-2-methylpyrimidine + ATP ⇌ 4-Amino-2-methyl-5-diphosphomethylpyrimidine + ADP | cytosol | 2.7.4.7 | gva:HMPREF0424_1159 | -
rxn33098_c: Rxnqt-4191.D | Thiamine phosphate + H2O → Thiamin + Phosphate + H+ | cytosol | 3.1.3.-, 3.1.3.100, 3.1.3.2 | psuu:Psuf_007680 | -
rxn32226_c: Thiamine Pyrophosphokinase | ATP + Thiamin ⇌ AMP + TPP + H+ | cytosol | 2.7.6.2 | gva:HMPREF0424_0473 | -
rxn31790_c: Thiamin Diphosphate Phosphohydrolase | TPP + H2O ⇌ Phosphate + H+ + Thiamine phosphate | cytosol | 3.6.1.15 | psuu:Psuf_007680 | -

Genes: psuu:Psuf_007680, gva:HMPREF0424_0892, gva:HMPREF0424_1286, gva:HMPREF0424_0473, gva:HMPREF0424_1158, gva:HMPREF0424_1159